Taurine and hypotaurine metabolism in Citrobacter amalonaticus
Subsystem of KBase model GCF_001558935.1, a genome-scale metabolic model of Citrobacter amalonaticus. It holds 3 reactions and 4 genes.
The model file names no subsystems; reactions are grouped by the subsystem or pathway that their identifiers have in BiGG, VMH, KEGG or MetaCyc, so a group may be only a fragment of its pathway.

1. ATP:acetate phosphotransferase, EC 2.7.2.1, 2.7.2.15
   ATP + Acetate <-> ADP + Acetylphosphate  (cytosol)
   Genes: AL524_RS23770 and AL524_RS10745

2. acetyl-CoA:phosphate acetyltransferase, EC 2.3.1.8
   Phosphate + Acetyl-CoA <-> CoA + Acetylphosphate  (cytosol)
   Genes: AL524_RS10740

3. Taurine, 2-oxoglutarate:O2 oxidoreductase (sulfite-forming), EC 1.14.11.17
   O2 + 2-Oxoglutarate + Taurine -> CO2 + Succinate + Sulfite + Aminoacetaldehyde  (cytosol)
   Genes: AL524_RS21340

Genes: AL524_RS23770, AL524_RS10745, AL524_RS10740, AL524_RS21340